Biosynthesis of secondary metabolites - Luteimicrobium xylanilyticum (part 2 of 3)
KEGG pathway lxl01110
Organism: Luteimicrobium xylanilyticum (Prokaryotes > Bacteria > Actinomycetota > Luteimicrobium)
Derived from the reference map by orthology, which does not show that the pathway is active here.

Menaquinone biosynthesis, chorismate (+ polyprenyl-PP) => menaquinol (module M00116, partly present):
Step 6: 2-Succinylbenzoyl-CoA <=> 1,4-Dihydroxy-2-naphthoyl-CoA. 2-Succinylbenzoyl-CoA <=> 1,4-Dihydroxy-2-naphthoyl-CoA + H2O (R07263, EC 4.1.3.36). Catalysed by naphthoate synthase: menB (KDY119_00716).
Step 7: 1,4-Dihydroxy-2-naphthoyl-CoA <=> 1,4-Dihydroxy-2-naphthoate. Reaction R07262. No gene is listed for this step.
Step 8: 1,4-Dihydroxy-2-naphthoate + all-trans-Polyprenyl diphosphate <=> Demethylmenaquinol. all-trans-Polyprenyl diphosphate + 1,4-Dihydroxy-2-naphthoate <=> Demethylmenaquinol + Diphosphate + CO2 (R10757, EC 2.5.1.74). Catalysed by 1,4-dihydroxy-2-naphthoate polyprenyltransferase: menA (KDY119_00700).
Step 9: Demethylmenaquinol <=> Menaquinol. Demethylmenaquinol + S-Adenosyl-L-methionine <=> Menaquinol + S-Adenosyl-L-homocysteine (R09736, EC 2.1.1.163). Catalysed by demethylmenaquinone methyltransferase / 2-methoxy-6-polyprenyl-1,4-benzoquinol methylase: KDY119_00725.

Shikimate pathway, phosphoenolpyruvate + erythrose-4P => chorismate (module M00022, partly present):
Step 1: Phosphoenolpyruvate + D-Erythrose 4-phosphate <=> 2-Dehydro-3-deoxy-D-arabino-heptonate 7-phosphate. Phosphoenolpyruvate + D-Erythrose 4-phosphate + H2O <=> 2-Dehydro-3-deoxy-D-arabino-heptonate 7-phosphate + Orthophosphate (R01826, EC 2.5.1.54). Catalysed by 3-deoxy-7-phosphoheptulonate synthase: aroF (KDY119_00448), KDY119_02082.
Step 2: 2-Dehydro-3-deoxy-D-arabino-heptonate 7-phosphate <=> 3-Dehydroquinate. 2-Dehydro-3-deoxy-D-arabino-heptonate 7-phosphate <=> 3-Dehydroquinate + Orthophosphate (R03083, EC 4.2.3.4). Catalysed by 3-dehydroquinate synthase: KDY119_01870.
Step 3: 3-Dehydroquinate <=> 3-Dehydroshikimate. 3-Dehydroquinate <=> 3-Dehydroshikimate + H2O (R03084, EC 4.2.1.10). Catalysed by 3-dehydroquinate dehydratase II: aroQ (KDY119_01865).
Step 4: 3-Dehydroshikimate <=> Shikimate. Reaction R02413. No gene is listed for this step.
Step 5: Shikimate <=> Shikimate 3-phosphate. ATP + Shikimate <=> ADP + Shikimate 3-phosphate (R02412, EC 2.7.1.71). Catalysed by shikimate kinase: aroK (KDY119_01871).
Step 6: Shikimate 3-phosphate <=> 5-O-(1-Carboxyvinyl)-3-phosphoshikimate. Phosphoenolpyruvate + Shikimate 3-phosphate <=> Orthophosphate + 5-O-(1-Carboxyvinyl)-3-phosphoshikimate (R03460, EC 2.5.1.19). Catalysed by 3-phosphoshikimate 1-carboxyvinyltransferase: KDY119_02545.
Step 7: 5-O-(1-Carboxyvinyl)-3-phosphoshikimate <=> Chorismate. 5-O-(1-Carboxyvinyl)-3-phosphoshikimate <=> Chorismate + Orthophosphate (R01714, EC 4.2.3.5). Catalysed by chorismate synthase: aroC (KDY119_01872).

Tryptophan biosynthesis, chorismate => tryptophan (module M00023, partly present):
Step 1: Chorismate <=> Anthranilate. Chorismate + Ammonia <=> Anthranilate + Pyruvate + H2O (R00985, EC 4.1.3.27). Catalysed by anthranilate synthase component I: trpE (KDY119_01700). Alternatively: Chorismate + L-Glutamine <=> Anthranilate + Pyruvate + L-Glutamate (R00986, EC 4.1.3.27). Catalysed by anthranilate synthase component I: trpE.
Step 2: Anthranilate <=> N-(5-Phospho-D-ribosyl)anthranilate. N-(5-Phospho-D-ribosyl)anthranilate + Diphosphate <=> Anthranilate + 5-Phospho-alpha-D-ribose 1-diphosphate (R01073, EC 2.4.2.18). Catalysed by anthranilate phosphoribosyltransferase: KDY119_02090.
Step 3: N-(5-Phospho-D-ribosyl)anthranilate <=> 1-(2-Carboxyphenylamino)-1-deoxy-D-ribulose 5-phosphate (R03509, EC 5.3.1.24). Catalysed by phosphoribosyl isomerase A: hisA.
Step 4: 1-(2-Carboxyphenylamino)-1-deoxy-D-ribulose 5-phosphate <=> Indoleglycerol phosphate. 1-(2-Carboxyphenylamino)-1-deoxy-D-ribulose 5-phosphate <=> Indoleglycerol phosphate + CO2 + H2O (R03508, EC 4.1.1.48). Catalysed by indole-3-glycerol phosphate synthase: trpC (KDY119_01704).
Step 5: Indoleglycerol phosphate <=> L-Tryptophan. L-Serine + Indoleglycerol phosphate <=> L-Tryptophan + D-Glyceraldehyde 3-phosphate + H2O (R02722, EC 4.2.1.20). Catalysed by tryptophan synthase alpha chain: trpA (KDY119_01706); tryptophan synthase beta chain: trpB (KDY119_01705).

Trehalose biosynthesis, D-glucose-1P => trehalose (module M00565, partly present):
Step 1: D-Glucose 1-phosphate <=> ADP-glucose. ATP + D-Glucose 1-phosphate <=> Diphosphate + ADP-glucose (R00948, EC 2.7.7.27). Catalysed by glucose-1-phosphate adenylyltransferase: glgC (KDY119_01612).
Step 2: ADP-glucose <=> Amylose. Reaction R02421. No gene is listed for this step.
Step 3: Amylose <=> Starch (R02110, EC 2.4.1.18). Catalysed by 1,4-alpha-glucan branching enzyme: KDY119_02482.
Step 4: Starch <=> Maltodextrin. Starch + n H2O <=> (n+1) Maltodextrin (R11261, EC 3.2.1.68). Catalysed by isoamylase: treX (KDY119_01937), KDY119_02458.
Step 5: Maltodextrin <=> 1-alpha-D-[(1->4)-alpha-D-Glucosyl](n-1)-alpha-D-glucopyranoside (R01824, EC 5.4.99.15). Catalysed by (1->4)-alpha-D-glucan 1-alpha-D-glucosylmutase: treY (KDY119_01938).
Step 6: 1-alpha-D-[(1->4)-alpha-D-Glucosyl](n-1)-alpha-D-glucopyranoside <=> alpha,alpha-Trehalose. 1-alpha-D-[(1->4)-alpha-D-Glucosyl](n-1)-alpha-D-glucopyranoside + H2O <=> alpha,alpha-Trehalose + Maltodextrin (R11256, EC 3.2.1.141). Catalysed by maltooligosyltrehalose trehalohydrolase: treZ (KDY119_01939).

Further reactions:
OPC8-CoA <=> trans-2-Enoyl-OPC8-CoA. OPC8-CoA + FAD <=> trans-2-Enoyl-OPC8-CoA + FADH2 (R07888, EC 1.3.3.6). Catalysed by acyl-CoA oxidase: KDY119_03202.
3-Oxo-OPC8-CoA <=> OPC6-CoA. OPC6-CoA + Acetyl-CoA <=> CoA + 3-Oxo-OPC8-CoA (R07891, EC 2.3.1.16). Catalysed by acetyl-CoA acyltransferase: fadA (KDY119_01951).
OPC6-CoA <=> trans-2-Enoyl-OPC6-CoA. OPC6-CoA + FAD <=> trans-2-Enoyl-OPC6-CoA + FADH2 (R07892, EC 1.3.3.6). Catalysed by acyl-CoA oxidase: KDY119_03202.
3-Oxo-OPC6-CoA <=> OPC4-CoA. OPC4-CoA + Acetyl-CoA <=> CoA + 3-Oxo-OPC6-CoA (R07895, EC 2.3.1.16). Catalysed by acetyl-CoA acyltransferase: fadA.
OPC4-CoA <=> trans-2-Enoyl-OPC4-CoA. OPC4-CoA + FAD <=> trans-2-Enoyl-OPC4-CoA + FADH2 (R07896, EC 1.3.3.6). Catalysed by acyl-CoA oxidase: KDY119_03202.
3-Oxo-OPC4-CoA <=> (+)-7-Isojasmonic acid CoA. (+)-7-Isojasmonic acid CoA + Acetyl-CoA <=> CoA + 3-Oxo-OPC4-CoA (R07899, EC 2.3.1.16). Catalysed by acetyl-CoA acyltransferase: fadA.
Geranylgeranyl diphosphate <=> Prephytoene diphosphate. 2 Geranylgeranyl diphosphate <=> Diphosphate + Prephytoene diphosphate (R02065, EC 2.5.1.32). Catalysed by 15-cis-phytoene synthase: KDY119_02696.
Prephytoene diphosphate <=> 15-cis-Phytoene. Prephytoene diphosphate <=> Diphosphate + 15-cis-Phytoene (R04218, EC 2.5.1.32). Catalysed by 15-cis-phytoene synthase: KDY119_02696.
Acetyl-CoA <=> Acetoacetyl-CoA. 2 Acetyl-CoA <=> CoA + Acetoacetyl-CoA (R00238, EC 2.3.1.16, 2.3.1.9). Catalysed by acetyl-CoA C-acetyltransferase: atoB (KDY119_00175), KDY119_03204; acetyl-CoA acyltransferase: fadA.
2-Phosphoglycolate <=> Glycolate. 2-Phosphoglycolate + H2O <=> Glycolate + Orthophosphate (R01334, EC 3.1.3.18). Catalysed by phosphoglycolate phosphatase: KDY119_03319.
Glycolate + Oxygen <=> Glyoxylate + Hydrogen peroxide (R00475, EC 1.1.3.15). Catalysed by glycolate dehydrogenase FAD-linked subunit: KDY119_02258.
Hydrogen peroxide <=> Oxygen. 2 Hydrogen peroxide <=> Oxygen + 2 H2O (R00009, EC 1.11.1.6). Catalysed by catalase: katE (KDY119_01639).
Glyoxylate + L-Glutamate <=> 2-Oxoglutarate + Glycine. Glycine + 2-Oxoglutarate <=> Glyoxylate + L-Glutamate (R00372, EC 2.6.1.-). Catalysed by 2-aminoadipate transaminase: lysN (KDY119_00009).
Glycine <=> L-Serine. 5,10-Methylenetetrahydrofolate + Glycine + H2O <=> Tetrahydrofolate + L-Serine (R00945, EC 2.1.2.1). Catalysed by glycine hydroxymethyltransferase: glyA (KDY119_00955).
Glycine <=> Ammonia. Glycine + Tetrahydrofolate + NAD+ <=> 5,10-Methylenetetrahydrofolate + Ammonia + CO2 + NADH + H+ (R01221, EC 1.4.1.27). Catalysed by glycine cleavage system P protein (glycine dehydrogenase): gldC (KDY119_03709); dihydrolipoyl dehydrogenase: KDY119_02111, KDY119_02253; glycine cleavage system T protein (aminomethyltransferase): gcvT (KDY119_03708); glycine cleavage system H protein: KDY119_03707.
2-Methoxy-6-all-trans-polyprenyl-1,4-benzoquinol <=> 5-Methoxy-2-methyl-3-(all-trans-polyprenyl)benzene-1,4-diol. S-Adenosyl-L-methionine + 2-Methoxy-6-all-trans-polyprenyl-1,4-benzoquinol <=> S-Adenosyl-L-homocysteine + 5-Methoxy-2-methyl-3-(all-trans-polyprenyl)benzene-1,4-diol (R09737, EC 2.1.1.201). Catalysed by demethylmenaquinone methyltransferase / 2-methoxy-6-polyprenyl-1,4-benzoquinol methylase: KDY119_00725.
D-Fructose 6-phosphate <=> D-Mannose 6-phosphate. D-Mannose 6-phosphate <=> D-Fructose 6-phosphate (R00772, EC 5.3.1.8). Catalysed by mannose-6-phosphate isomerase: manA (KDY119_00972), KDY119_02906.
D-Mannose 6-phosphate <=> D-Mannose 1-phosphate (R01818, EC 5.4.2.8). Catalysed by phosphomannomutase: manB (KDY119_01155), KDY119_02638.
D-Mannose 1-phosphate <=> GDP-mannose. GTP + D-Mannose 1-phosphate <=> Diphosphate + GDP-mannose (R00885, EC 2.7.7.13). Catalysed by mannose-1-phosphate guanylyltransferase: manC (KDY119_01135).
L-Galactose <=> L-Galactono-1,4-lactone. L-Galactose + NAD+ <=> L-Galactono-1,4-lactone + NADH + H+ (R07675, EC 1.1.1.122). Catalysed by D-threo-aldose 1-dehydrogenase: KDY119_00623.
Anthraniloyl-CoA <=> 2-Methylquinolin-4-ol. Anthraniloyl-CoA + 2 Malonyl-CoA <=> 2-Methylquinolin-4-ol + 3 CO2 + 3 CoA (R12049, EC 2.3.1.-). Catalysed by acyl carrier protein: KDY119_02154.
Indoleglycerol phosphate <=> Indole. Indoleglycerol phosphate <=> Indole + D-Glyceraldehyde 3-phosphate (R02340, EC 4.2.1.20). Catalysed by tryptophan synthase alpha chain: trpA; tryptophan synthase beta chain: trpB.
L-Methionine <=> S-Adenosyl-L-methionine. Orthophosphate + Diphosphate + S-Adenosyl-L-methionine <=> ATP + L-Methionine + H2O (R00177, EC 2.5.1.6). Catalysed by S-adenosylmethionine synthetase: metK (KDY119_01845).
Chorismate <=> Prephenate (R01715, EC 5.4.99.5). Catalysed by chorismate mutase: KDY119_01315; chorismate mutase: aroH (KDY119_01753).
Phenylpyruvate <=> L-Phenylalanine. L-Phenylalanine + 2-Oxoglutarate <=> Phenylpyruvate + L-Glutamate (R00694, EC 2.6.1.9). Catalysed by histidinol-phosphate aminotransferase: hisC, KDY119_03339.
Fe-coproporphyrin III <=> Heme. Fe-coproporphyrin III + 2 Hydrogen peroxide <=> Heme + 2 CO2 + 4 H2O (R11522, EC 1.3.98.5). Catalysed by hydrogen peroxide-dependent heme synthase: hemH (KDY119_02678).
trans,trans-Farnesyl diphosphate <=> di-trans,poly-cis-Undecaprenyl diphosphate. trans,trans-Farnesyl diphosphate + 8 Isopentenyl diphosphate <=> di-trans,poly-cis-Undecaprenyl diphosphate + 8 Diphosphate (R06447, EC 2.5.1.31). Catalysed by undecaprenyl diphosphate synthase: uppS (KDY119_02196).
Acyl-carrier protein + Malonyl-CoA <=> Malonyl-[acyl-carrier protein]. Malonyl-CoA + Acyl-carrier protein <=> CoA + Malonyl-[acyl-carrier protein] (R01626, EC 2.3.1.39). Catalysed by [acyl-carrier-protein] S-malonyltransferase: fabD (KDY119_02153).
Ultra-long-chain mono-unsaturated trans-2-enoyl-[acyl-carrier protein] <=> Ultra-long-chain mono-unsaturated acyl-[acyl-carrier protein]. Ultra-long-chain mono-unsaturated acyl-[acyl-carrier protein] + NAD+ <=> Ultra-long-chain mono-unsaturated trans-2-enoyl-[acyl-carrier protein] + NADH + H+ (R13269, EC 1.3.1.118). Catalysed by meromycolic acid enoyl-[acyl-carrier protein] reductase: inhA (KDY119_01609).
Ultra-long-chain di-unsaturated trans-2-enoyl-[acyl-carrier protein] <=> Ultra-long-chain di-unsaturated acyl-[acyl-carrier protein]. Ultra-long-chain di-unsaturated acyl-[acyl-carrier protein] + NAD+ <=> Ultra-long-chain di-unsaturated trans-2-enoyl-[acyl-carrier protein] + NADH + H+ (R13273, EC 1.3.1.118). Catalysed by meromycolic acid enoyl-[acyl-carrier protein] reductase: inhA.
Acetyl-CoA <=> Malonyl-CoA. ATP + Acetyl-CoA + HCO3- <=> ADP + Orthophosphate + Malonyl-CoA (R00742, EC 6.4.1.2). Catalysed by acetyl-CoA/propionyl-CoA/long-chain acyl-CoA carboxylase, biotin carboxylase, biotin carboxyl carrier protein: accC (KDY119_01178).
Acetate <=> Acetyl-CoA. ATP + Acetate + CoA <=> AMP + Diphosphate + Acetyl-CoA (R00235, EC 6.2.1.1). Catalysed by acetyl-CoA synthetase: KDY119_00497, KDY119_02457.
Propanoyl-CoA + Acetyl-CoA <=> 2-Methylacetoacetyl-CoA. Propanoyl-CoA + Acetyl-CoA <=> CoA + 2-Methylacetoacetyl-CoA (R00927, EC 2.3.1.16). Catalysed by acetyl-CoA acyltransferase: fadA.
cis-beta-D-Glucosyl-2-hydroxycinnamate <=> cis-2-Hydroxycinnamate. cis-beta-D-Glucosyl-2-hydroxycinnamate + H2O <=> cis-2-Hydroxycinnamate + D-Glucose (R04998, EC 3.2.1.21). Catalysed by beta-glucosidase: bglX (KDY119_00136), KDY119_00151, KDY119_00538, KDY119_00668, KDY119_00942, KDY119_01917, KDY119_02460, KDY119_02773, KDY119_02871, KDY119_02872; beta-glucosidase: bglB (KDY119_02163), KDY119_02466, KDY119_02666.
Acetaldehyde <=> Acetate. Acetaldehyde + NADP+ + H2O <=> Acetate + NADPH + H+ (R00711, EC 1.2.1.-). Catalysed by aldehyde dehydrogenase: aldB (KDY119_03300).
Malonyl-CoA <=> Dodecanoyl-[acyl-carrier protein]. Malonyl-CoA + Acetyl-CoA <=> Dodecanoyl-[acyl-carrier protein] (R11671). Catalysed by 3-oxoacyl-[acyl-carrier protein] reductase: idnO (KDY119_00174), KDY119_03205; [acyl-carrier-protein] S-malonyltransferase: fabD.
Phosphoenolpyruvate + Glycerone <=> Pyruvate + Glycerone phosphate (R01012, EC 2.7.1.121). Catalysed by phosphoenolpyruvate---glycerone phosphotransferase subunit DhaK: dhaK (KDY119_01358).
Pyruvate <=> Phosphoenolpyruvate. ATP + Pyruvate <=> ADP + Phosphoenolpyruvate (R00200, EC 2.7.1.40). Catalysed by pyruvate kinase: KDY119_01710.
Pyruvate <=> Acetyl-CoA. Pyruvate + CoA + NAD+ <=> Acetyl-CoA + CO2 + NADH + H+ (R00209, EC 1.2.1.104). Catalysed by pyruvate dehydrogenase E1 component: aceE (KDY119_02143); dihydrolipoyl dehydrogenase: KDY119_02111, KDY119_02253; pyruvate dehydrogenase E2 component (dihydrolipoyllysine-residue acetyltransferase): KDY119_02112.
Oxaloacetate <=> Phosphoenolpyruvate. GTP + Oxaloacetate <=> GDP + Phosphoenolpyruvate + CO2 (R00431, EC 4.1.1.32). Catalysed by phosphoenolpyruvate carboxykinase (GTP): pckA (KDY119_02975).
Oxaloacetate <=> Phosphoenolpyruvate. ITP + Oxaloacetate <=> IDP + Phosphoenolpyruvate + CO2 (R00726, EC 4.1.1.32). Catalysed by phosphoenolpyruvate carboxykinase (GTP): pckA.
Sinapyl alcohol <=> Syringyl lignin (R03919, EC 1.11.1.21). Catalysed by catalase-peroxidase: katG (KDY119_01766).
L-Tyrosine <=> 3-(4-Hydroxyphenyl)pyruvate. L-Tyrosine + 2-Oxoglutarate <=> 3-(4-Hydroxyphenyl)pyruvate + L-Glutamate (R00734, EC 2.6.1.9). Catalysed by histidinol-phosphate aminotransferase: hisC, KDY119_03339.
Coniferyl alcohol <=> Guaiacyl lignin (R02596, EC 1.11.1.21). Catalysed by catalase-peroxidase: katG.
4-Coumaryl alcohol <=> p-Hydroxyphenyl lignin (R04007, EC 1.11.1.21). Catalysed by catalase-peroxidase: katG.
Isopentenyl diphosphate + Geranyl diphosphate <=> 2-cis,6-trans-Farnesyl diphosphate. Geranyl diphosphate + Isopentenyl diphosphate <=> 2-cis,6-trans-Farnesyl diphosphate + Diphosphate (R08528, EC 2.5.1.68). Catalysed by short-chain Z-isoprenyl diphosphate synthase: KDY119_02701.
Dimethylallyl diphosphate <=> tRNA containing 6-isopentenyladenosine. Dimethylallyl diphosphate + tRNA adenine <=> Diphosphate + tRNA containing 6-isopentenyladenosine (R01122, EC 2.5.1.75). Catalysed by tRNA dimethylallyltransferase: miaA (KDY119_01474).
Dimethylallyl diphosphate <=> 1-Hydroxy-2-methyl-2-butenyl 4-diphosphate. Dimethylallyl diphosphate + 2 Oxidized ferredoxin + H2O <=> 1-Hydroxy-2-methyl-2-butenyl 4-diphosphate + 2 Reduced ferredoxin + 2 H+ (R08210, EC 1.17.7.4). Catalysed by 4-hydroxy-3-methylbut-2-en-1-yl diphosphate reductase: ispH.
Menaquinone <=> Menaquinol. Menaquinone + H+ + NADH <=> Menaquinol + NAD+ (R02964, EC 1.6.5.2). Catalysed by NAD(P)H dehydrogenase (quinone): qorB (KDY119_03302), KDY119_03607.
Phylloquinol <=> Phylloquinone. Phylloquinone + NADH + H+ <=> Phylloquinol + NAD+ (R03816, EC 1.6.5.2). Catalysed by NAD(P)H dehydrogenase (quinone): qorB, KDY119_03607.
2-Oxoglutarate <=> Succinyl-CoA. 2-Oxoglutarate + CoA + NAD+ <=> Succinyl-CoA + CO2 + NADH + H+ (R08549, EC 1.2.1.105). Catalysed by dihydrolipoyl dehydrogenase: KDY119_02111, KDY119_02253; multifunctional 2-oxoglutarate metabolism enzyme: ogdH (KDY119_02534).
L-Glutamate <=> 2-Oxoglutarate. 2 L-Glutamate + NADP+ <=> L-Glutamine + 2-Oxoglutarate + NADPH + H+ (R00114, EC 1.4.1.13). Catalysed by glutamate synthase (NADPH) large chain: gltB (KDY119_01708); glutamate synthase (NADPH) small chain: gltD (KDY119_01709).
L-Glutamate <=> L-Glutamyl 5-phosphate. ATP + L-Glutamate <=> ADP + L-Glutamyl 5-phosphate (R00239, EC 2.7.2.11). Catalysed by glutamate 5-kinase: proB (KDY119_02325).
L-Glutamate <=> N-Acetyl-L-glutamate. Acetyl-CoA + L-Glutamate <=> CoA + N-Acetyl-L-glutamate (R00259, EC 2.3.1.1). Catalysed by amino-acid N-acetyltransferase: argA (KDY119_02968); glutamate N-acetyltransferase / amino-acid N-acetyltransferase: argJ (KDY119_01554).
N-Acetyl-L-glutamate <=> N-Acetyl-L-glutamate 5-phosphate. ATP + N-Acetyl-L-glutamate <=> ADP + N-Acetyl-L-glutamate 5-phosphate (R02649, EC 2.7.2.8). Catalysed by acetylglutamate kinase: argB (KDY119_01555).
Uroporphyrinogen I <=> Coproporphyrinogen I. Uroporphyrinogen I <=> Coproporphyrinogen I + 4 CO2 (R04972, EC 4.1.1.37). Catalysed by uroporphyrinogen decarboxylase: hemE.
Coproporphyrinogen III <=> Coproporphyrin III. Coproporphyrinogen III + 3 Oxygen <=> Coproporphyrin III + 3 Hydrogen peroxide (R04178, EC 1.3.3.15). Catalysed by protoporphyrinogen/coproporphyrinogen III oxidase: ppoX.
Protoporphyrin <=> Magnesium protoporphyrin. ATP + Protoporphyrin + Magnesium cation + H2O <=> ADP + Orthophosphate + Magnesium protoporphyrin + 2 H+ (R03877, EC 6.6.1.1). Catalysed by magnesium chelatase subunit H: chlH (KDY119_02731).
Heme <=> Heme O. Heme + H2O + trans,trans-Farnesyl diphosphate <=> Heme O + Diphosphate (R07411, EC 2.5.1.141). Catalysed by heme o synthase: ctaB (KDY119_01747).
Heme O <=> Heme A. Heme O + H2O + 2 Acceptor <=> Heme A + 2 Reduced acceptor (R07412, EC 1.17.99.9). Catalysed by heme a synthase: KDY119_01588.
Heme <=> Biliverdin. Heme + 6 Reduced ferredoxin + 3 Oxygen + 6 H+ <=> Biliverdin + Fe2+ + CO + 6 Oxidized ferredoxin + 3 H2O (R11579, EC 1.14.15.20). Catalysed by heme oxygenase (biliverdin-producing, ferredoxin): hmuO (KDY119_03307).
3-Phospho-D-glycerate <=> 3-Phospho-D-glyceroyl phosphate. ATP + 3-Phospho-D-glycerate <=> ADP + 3-Phospho-D-glyceroyl phosphate (R01512, EC 2.7.2.3). Catalysed by phosphoglycerate kinase: KDY119_01738.
3-Phospho-D-glycerate <=> 3-Phosphonooxypyruvate. 3-Phospho-D-glycerate + NAD+ <=> 3-Phosphonooxypyruvate + NADH + H+ (R01513, EC 1.1.1.95). Catalysed by D-3-phosphoglycerate dehydrogenase / 2-oxoglutarate reductase: serA (KDY119_01484).
L-Serine <=> Pyruvate. L-Serine <=> Pyruvate + Ammonia (R00220, EC 4.3.1.19). Catalysed by threonine dehydratase: ilvA (KDY119_02711).
L-Serine <=> O-Phospho-L-serine. O-Phospho-L-serine + H2O <=> L-Serine + Orthophosphate (R00582, EC 3.1.3.3). Catalysed by phosphoserine phosphatase: serB (KDY119_01611).
O-Phospho-L-serine <=> 3-Phosphonooxypyruvate. O-Phospho-L-serine + 2-Oxoglutarate <=> 3-Phosphonooxypyruvate + L-Glutamate (R04173, EC 2.6.1.52). Catalysed by phosphoserine aminotransferase: serC (KDY119_02903).
L-Serine <=> L-Cysteine. L-Serine + Hydrogen sulfide <=> L-Cysteine + H2O (R00891, EC 4.2.1.22). Catalysed by cystathionine beta-synthase: KDY119_02719.
L-Serine <=> L-Cystathionine. L-Serine + L-Homocysteine <=> L-Cystathionine + H2O (R01290, EC 4.2.1.22). Catalysed by cystathionine beta-synthase: KDY119_02719.
L-Cystathionine <=> L-Homocysteine. L-Cystathionine + H2O <=> L-Homocysteine + Ammonia + Pyruvate (R01286, EC 4.4.1.13). Catalysed by cysteine-S-conjugate beta-lyase: KDY119_03410.
L-Homocysteine <=> L-Methionine. 5-Methyltetrahydrofolate + L-Homocysteine <=> Tetrahydrofolate + L-Methionine (R00946, EC 2.1.1.13). Catalysed by 5-methyltetrahydrofolate--homocysteine methyltransferase: metH (KDY119_02017).
2-(2'-Methylthio)ethylmalic acid <=> 3-(2'-Methylthio)ethylmalic acid (R08620, EC 4.2.1.170). Catalysed by 3-isopropylmalate/(R)-2-methylmalate dehydratase large subunit: leuC.
2-Oxo-5-methylthiopentanoic acid <=> Homomethionine. 2-Oxo-5-methylthiopentanoic acid + L-Amino acid <=> Homomethionine + 2-Oxo acid (R08622, EC 2.6.1.-). Catalysed by branched-chain amino acid aminotransferase: ilvE, KDY119_01927, KDY119_02403.
L-Homocysteine <=> L-Methionine. 5-Methyltetrahydropteroyltri-L-glutamate + L-Homocysteine <=> Tetrahydropteroyltri-L-glutamate + L-Methionine (R04405, EC 2.1.1.14). Catalysed by 5-methyltetrahydropteroyltriglutamate--homocysteine methyltransferase: metE (KDY119_03687).
D-Glycerate <=> 2-Phospho-D-glycerate. D-Glycerate + ATP <=> 2-Phospho-D-glycerate + ADP (R08572, EC 2.7.1.165). Catalysed by glycerate 2-kinase: glxK (KDY119_02690).
2-Phospho-D-glycerate <=> Phosphoenolpyruvate. 2-Phospho-D-glycerate <=> Phosphoenolpyruvate + H2O (R00658, EC 4.2.1.11). Catalysed by enolase 1/2/3: KDY119_00584, KDY119_02738, KDY119_02769.
2-Phospho-D-glycerate <=> 3-Phospho-D-glycerate (R01518, EC 5.4.2.11). Catalysed by 2,3-bisphosphoglycerate-dependent phosphoglycerate mutase: KDY119_00610.
Ammonia <=> L-Glutamine. L-Glutamine + H2O <=> L-Glutamate + Ammonia (R00256, EC 3.5.1.2, 6.3.5.5). Catalysed by glutaminase: glsA (KDY119_02247), KDY119_03584; carbamoyl-phosphate synthase large subunit: carB; carbamoyl-phosphate synthase small subunit: carA; phosphoribosylformylglycinamidine synthase subunit PurQ / glutaminase: KDY119_03227.
Acarbose <=> Acarbose 7IV-phosphate. ATP + Acarbose <=> ADP + Acarbose 7IV-phosphate (R11184, EC 2.7.1.187). Catalysed by acarbose 7IV-phosphotransferase: rbsK (KDY119_02177).
L-Proline <=> (S)-1-Pyrroline-5-carboxylate. L-Proline + NAD+ <=> (S)-1-Pyrroline-5-carboxylate + NADH + H+ (R01248, EC 1.5.1.2). Catalysed by pyrroline-5-carboxylate reductase: proC (KDY119_02962).
L-Proline <=> (S)-1-Pyrroline-5-carboxylate. L-Proline + NADP+ <=> (S)-1-Pyrroline-5-carboxylate + NADPH + H+ (R01251, EC 1.5.1.2). Catalysed by pyrroline-5-carboxylate reductase: proC.
L-Proline <=> (S)-1-Pyrroline-5-carboxylate. L-Proline + Quinone <=> (S)-1-Pyrroline-5-carboxylate + Hydroquinone (R01253, EC 1.5.5.2). Catalysed by RHH-type transcriptional regulator, proline utilization regulon repressor / proline dehydrogenase / delta 1-pyrroline-5-carboxylate dehydrogenase: putA (KDY119_02670).
ATP + Glycerol <=> ADP + sn-Glycerol 3-phosphate (R00847, EC 2.7.1.30). Catalysed by glycerol kinase: glpK (KDY119_02972).
Links sn-Glycerol 3-phosphate and Glycerol. sn-Glycerol 3-phosphate + H2O <=> Glycerol + Orthophosphate (R00841, EC 3.1.3.21). Catalysed by glycerol-1-phosphatase: KDY119_01573.
Links Glycerol and Glycerone. Glycerol + NAD+ <=> Glycerone + NADH + H+ (R01034, EC 1.1.1.6). Catalysed by glycerol dehydrogenase: gldA (KDY119_02057).
Phosphatidate <=> CDP-diacylglycerol. CTP + Phosphatidate <=> Diphosphate + CDP-diacylglycerol (R01799, EC 2.7.7.41). Catalysed by phosphatidate cytidylyltransferase: cds1 (KDY119_01408).
Phosphatidate <=> 1-Acyl-sn-glycerol 3-phosphate. Phosphatidate + CoA <=> 1-Acyl-sn-glycerol 3-phosphate + Acyl-CoA (R02241, EC 2.3.1.51). Catalysed by 1-acyl-sn-glycerol-3-phosphate acyltransferase: plsC (KDY119_01755), KDY119_02084, KDY119_03679.
1,2-Diacyl-sn-glycerol <=> Phosphatidate. ATP + 1,2-Diacyl-sn-glycerol <=> ADP + Phosphatidate (R02240, EC 2.7.1.107). Catalysed by diacylglycerol kinase (ATP): dagK (KDY119_00227), KDY119_01795, KDY119_03564.
ADP <=> ATP. ATP + NDP <=> ADP + Nucleoside triphosphate (R00331, EC 2.7.4.6). Catalysed by nucleoside-diphosphate kinase: KDY119_01362.
L-Ornithine <=> L-Glutamate 5-semialdehyde. L-Ornithine + 2-Oxoglutarate <=> L-Glutamate 5-semialdehyde + L-Glutamate (R00667, EC 2.6.1.13). Catalysed by ornithine--oxo-acid transaminase: KDY119_02899.
L-Glutamate 5-semialdehyde <=> L-Glutamyl 5-phosphate. L-Glutamate 5-semialdehyde + Orthophosphate + NADP+ <=> L-Glutamyl 5-phosphate + NADPH + H+ (R03313, EC 1.2.1.41). Catalysed by glutamate-5-semialdehyde dehydrogenase: proA (KDY119_02323).
N-Acetyl-L-glutamate 5-semialdehyde <=> N-Acetyl-L-glutamate 5-phosphate. N-Acetyl-L-glutamate 5-semialdehyde + Orthophosphate + NADP+ <=> N-Acetyl-L-glutamate 5-phosphate + NADPH + H+ (R03443, EC 1.2.1.38). Catalysed by N-acetyl-gamma-glutamyl-phosphate reductase: argC (KDY119_01553).
